Aromatic Compounds Degradation, Toluene Pathway in an organism or community that the file does not name
Subsystem of 12633 (SBRG/Pseudomonas_putida_GEMs), a genome-scale metabolic model of an organism or community that the file does not name. It holds 25 reactions and 17 genes.
The model file names no subsystems; reactions are grouped by the subsystem or pathway that their identifiers have in BiGG, VMH, KEGG or MetaCyc, so a group may be only a fragment of its pathway.

- Catechol + O2 -> 2-Hydroxymuconate semialdehyde in the cytosol. catechol 2 3 dioxygenase (EC 1.13.11.2), encoded by pWW0_097.
- 2-Hydroxymuconate semialdehyde + H2O + Nicotinamide adenine dinucleotide -> 2-Hydroxymuconate + 3 H+ + Nicotinamide adenine dinucleotide - reduced in the cytosol. 2 Hydroxymuconate semialdehyde (EC 1.2.1.85), encoded by pWW0_096.
- 2-Hydroxymuconate <-> 4-oxalocrotonate in the cytosol. 4 oxalocrotonate tautomerase (EC 5.3.2.6), encoded by pWW0_090 or PP_2504.
- H+ + 4-oxalocrotonate -> CO2 + 2-Oxopent-4-enoate in the cytosol. 4 oxalocrotonate decarboxylase, encoded by pWW0_091.
- 2-Hydroxymuconate semialdehyde + H2O -> Formate + 2 H+ + 2-Oxopent-4-enoate in the cytosol. 2 hydroxymuconic semi aldehyde (EC 3.7.1.9), encoded by pWW0_095.
- H+ + M-Xylene + Nicotinamide adenine dinucleotide - reduced + O2 -> 3-methylbenzyl alcohol + H2O + Nicotinamide adenine dinucleotide in the cytosol. toluene monooxygenase pWW0 (EC 1.14.13.-, 1.14.13.), encoded by pWW0_129 and pWW0_130.
- 3-methylbenzyl alcohol + Nicotinamide adenine dinucleotide -> 3-Methylbenzaldehyde + H+ + Nicotinamide adenine dinucleotide - reduced in the cytosol. Benzyl alcohol dehydrogenase (EC 1.1.1.90), encoded by pWW0_128.
- 3-Methylbenzaldehyde + H2O + Nicotinamide adenine dinucleotide -> 2 H+ + M-toluate + Nicotinamide adenine dinucleotide - reduced in the cytosol. Benzaldehyde dehydrogenase (EC 1.2.1.7), encoded by pWW0_131.
- H+ + M-toluate + Nicotinamide adenine dinucleotide - reduced + O2 -> 1,2-Dihydroxy-3-methylcyclohexa-3,5-dienecarboxylate + Nicotinamide adenine dinucleotide in the cytosol. benzoate 1 2 dioxygenase (EC 1.14.12.10), encoded by pWW0_102 and pWW0_101 and pWW0_100.
- 1,2-Dihydroxy-3-methylcyclohexa-3,5-dienecarboxylate + Nicotinamide adenine dinucleotide -> 3-Methylcatechol + CO2 + Nicotinamide adenine dinucleotide - reduced in the cytosol. 1 2 dihydrodihydroxybenzoate dehydrogenase (EC 1.3.1.-), encoded by pWW0_099.
- 3-Methylcatechol + O2 -> 2-Hydroxy-6-keto-2,4-heptadienoate + H+ in the cytosol. catechol 2 3 dioxygenase m xylene (EC 1.13.11.2), encoded by pWW0_097.
- 2-Hydroxy-6-keto-2,4-heptadienoate + H2O -> Acetate + 2-Hydroxy-2,4-pentadienoate + H+ in the cytosol. 2 hydroxymuconic semi aldehyde m xylene (EC 3.7.1, 3.7.1.-), encoded by pWW0_095.
- H+ + Nicotinamide adenine dinucleotide - reduced + O2 + P-methyltoluene -> 4-methylbenzyl alcohol + H2O + Nicotinamide adenine dinucleotide in the cytosol. toluene monooxygenase pWW0 (EC 1.14.13.-, 1.14.13.), encoded by pWW0_129 and pWW0_130.
- 4-methylbenzyl alcohol + Nicotinamide adenine dinucleotide -> P-methylbenzaldehyde + H+ + Nicotinamide adenine dinucleotide - reduced in the cytosol. Benzyl alcohol dehydrogenase (EC 1.1.1.90), encoded by pWW0_128.
- P-methylbenzaldehyde + H2O + Nicotinamide adenine dinucleotide -> 2 H+ + Nicotinamide adenine dinucleotide - reduced + P-toluate in the cytosol. Benzaldehyde dehydrogenase (EC 1.2.1.7), encoded by pWW0_131.
- H+ + Nicotinamide adenine dinucleotide - reduced + O2 + P-toluate -> Cis-1,2-Dihydroxy-4-methylcyclohexa-3,5-diene-1-carboxylate + Nicotinamide adenine dinucleotide in the cytosol. benzoate 1 2 dioxygenase (EC 1.14.12.10), encoded by pWW0_102 and pWW0_101 and pWW0_100.
- Cis-1,2-Dihydroxy-4-methylcyclohexa-3,5-diene-1-carboxylate + Nicotinamide adenine dinucleotide -> 4-Methylcatechol + CO2 + Nicotinamide adenine dinucleotide - reduced in the cytosol. 1 2 dihydrodihydroxybenzoate dehydrogenase (EC 1.3.1.67), encoded by pWW0_099.
- 4-Methylcatechol + O2 -> H+ + 2-Hydroxy-5-methyl-cis,cis-muconic semialdehyde in the cytosol. catechol 2 3 dioxygenase (EC 1.13.11.2), encoded by pWW0_097.
- H2O + 2-Hydroxy-5-methyl-cis,cis-muconic semialdehyde + Nicotinamide adenine dinucleotide -> 2 H+ + 2-Hydroxy-5-methyl-cis,cis-muconate + Nicotinamide adenine dinucleotide - reduced in the cytosol. 2 Hydroxymuconate semialdehyde (EC 1.2.1.32), encoded by pWW0_096.
- 2-Hydroxy-5-methyl-cis,cis-muconate <-> 2-oxo-5-methyl-cis-muconate in the cytosol. 4 oxalocrotonate tautomerase pXylene (EC 5.3.2.6), encoded by pWW0_090 or PP_2504.
- 2-oxo-5-methyl-cis-muconate + H+ -> 2-Hydroxy-cis-hex-2,4-dienoate + CO2 in the cytosol. 4 oxalocrotonate decarboxylase p xylene (EC 4.1.1.77), encoded by pWW0_091.
- 2-Hydroxy-cis-hex-2,4-dienoate + H2O -> 4-Hydroxy-2-oxohexanoic acid in the cytosol. 2 oxopent 4 enoate hydratase p xylene (EC 4.2.1.80), encoded by pWW0_094 or 12633_02169.
- 4-Hydroxy-2-oxohexanoic acid -> Propanal + Pyruvate in the cytosol. 4 hydroxy 2 oxopentanoate aldolase p xylene (EC 4.1.2, 4.1.2.n4, 4.1.3.39), encoded by pWW0_092.
- H2O + 2-Hydroxy-5-methyl-cis,cis-muconic semialdehyde -> 2-Hydroxy-cis-hex-2,4-dienoate + Formate + H+ in the cytosol. 2 hydroxymuconic semi aldehyde p xylene (EC 3.7.1.9), encoded by pWW0_095.
- H+ + Nicotinamide adenine dinucleotide - reduced + O2 + Toluene -> Benzyl alcohol + H2O + Nicotinamide adenine dinucleotide in the cytosol. toluene monooxygenase pWW0 (EC 1.14.13, 1.14.13.), encoded by pWW0_129 and pWW0_130.

Genes: pWW0_128, pWW0_131, pWW0_097, pWW0_091, pWW0_090, PP_2504, pWW0_099, pWW0_096, pWW0_095, pWW0_092, pWW0_102, pWW0_101, pWW0_100, pWW0_129, pWW0_130, pWW0_094, 12633_02169